Cardiolipin Biosynthesis CL(i-14:0/18:0/23:0/a-25:0) (SMP0320617)

Organism: Mus musculus
Category: Metabolite Pathway / Metabolic

Description:
Cardiolipin (CL) is an important component of the inner mitochondrial membrane where it constitutes about 20% of the total lipid composition. It is essential for the optimal function of numerous enzymes that are involved in mitochondrial energy metabolism (Wikipedia). Cardiolipin biosynthesis occurs mainly in the mitochondria, but there also exists an alternative synthesis route for CDP-diacylglycerol that takes place in the endoplasmic reticulum. This second route may supplement this pathway. All membrane-localized enzymes are coloured dark green in the image. First, dihydroxyacetone phosphate (or glycerone phosphate) from glycolysis is used by the cytosolic enzyme glycerol-3-phosphate dehydrogenase [NAD(+)] to synthesize sn-glycerol 3-phosphate. Second, the mitochondrial outer membrane enzyme glycerol-3-phosphate acyltransferase esterifies an acyl-group to the sn-1 position of sn-glycerol 3-phosphate to form 1-acyl-sn-glycerol 3-phosphate (lysophosphatidic acid or LPA). Third, the enzyme 1-acyl-sn-glycerol-3-phosphate acyltransferase converts LPA into phosphatidic acid (PA or 1,2-diacyl-sn-glycerol 3-phosphate) by esterifying an acyl-group to the sn-2 position of the glycerol backbone. PA is then transferred to the inner mitochondrial membrane to continue cardiolipin synthesis. Fourth, magnesium-dependent phosphatidate cytidylyltransferase catalyzes the conversion of PA into CDP-diacylglycerol. Fifth, CDP-diacylglycerol--glycerol-3-phosphate 3-phosphatidyltransferase synthesizes phosphatidylglycerophosphate (PGP). Sixth, phosphatidylglycerophosphatase and protein-tyrosine phosphatase dephosphorylates PGP to form phosphatidylglycerol (PG). Last, cardiolipin synthase catalyzes the synthesis of cardiolipin by transferring a phosphatidyl group from a second CDP-diacylglycerol to PG. It requires a divalent metal cation cofactor.

References:
PMID 3027100, PMID 3755721, PMID 3015943, PMID 1721057, PMID 16682971, PMID 16141072